Cardiolipin Biosynthesis CL(18:2(9Z,12Z)/18:2(9Z,12Z)/20:1(11Z)/22:1(13Z)) (SMP0081931, PW082947)

Organism: Arabidopsis thaliana
Category: Metabolite Pathway / Metabolic

Steps:
1. NADH + Dihydroxyacetone phosphate + Hydrogen Ion => NAD + Glycerol 3-phosphate; catalyst: Glycerol-3-phosphate dehydrogenase [NAD(+)], chloroplastic (DHAPRD)
2. Linoleoyl-CoA + Glycerol 3-phosphate => Coenzyme A + LPA(18:2(9Z,12Z)/0:0); catalyst: glycerol-3-phosphate acyltransferase 1 (GPAT1)
3. Linoleoyl-CoA + LPA(18:2(9Z,12Z)/0:0) => Coenzyme A + PA(18:2(9Z,12Z)/18:2(9Z,12Z)); catalyst: 1-acyl-sn-glycerol-3-phosphate acyltransferase 3 (LPAT3)
4. Transport: PA(18:2(9Z,12Z)/18:2(9Z,12Z)) [Mitochondrial Outer Membrane] => PA(18:2(9Z,12Z)/18:2(9Z,12Z)) [Mitochondrial Inner Membrane]
5. Cytidine triphosphate + PA(18:2(9Z,12Z)/18:2(9Z,12Z)) => CDP-DG(18:2(9Z,12Z)/18:2(9Z,12Z)) + Pyrophosphate; catalyst: Phosphatidate cytidylyltransferase 1 (CDS1); EC 2.7.7.41
6. CDP-DG(18:2(9Z,12Z)/18:2(9Z,12Z)) + Glycerol 3-phosphate => Cytidine monophosphate + PGP(18:2(9Z,12Z)/18:2(9Z,12Z)); catalyst: CDP-diacylglycerol--glycerol-3-phosphate 3-phosphatidyltransferase 1, chloroplastic (PGP1); EC 2.7.8.5
7. Water + PGP(18:2(9Z,12Z)/18:2(9Z,12Z)) => Phosphate + PG(18:2(9Z,12Z)/18:2(9Z,12Z)); catalyst: Putative dual specificity protein phosphatase DSP8 (AT2G35680)
8. CDP-DG(20:1(11Z)/22:1(13Z)) + PG(18:2(9Z,12Z)/18:2(9Z,12Z)) => Cytidine monophosphate + CL(18:2(9Z,12Z)/18:2(9Z,12Z)/20:1(11Z)/22:1(13Z)); catalyst: Cardiolipin synthase (CMP-forming), mitochondrial (CLS)

Linked pathways:
Glycolysis via Dihydroxyacetone phosphate

Proteins:
Cardiolipin synthase (CMP-forming), mitochondrial (CLS, Q93YW7); Phosphatidate cytidylyltransferase 1 (CDS1, O04928); 1-acyl-sn-glycerol-3-phosphate acyltransferase 3 (LPAT3, Q9SYC8); Putative dual specificity protein phosphatase DSP8 (AT2G35680, Q9ZQP1); glycerol-3-phosphate acyltransferase 1 (GPAT1, Q9SHJ5); CDP-diacylglycerol--glycerol-3-phosphate 3-phosphatidyltransferase 1, chloroplastic (PGP1, O80952); Glycerol-3-phosphate dehydrogenase [NAD(+)] 1, chloroplastic (DHAPRD, Q9SCX9)

Metabolites:
CDP-DG(18:2(9Z,12Z)/18:2(9Z,12Z)); CDP-DG(20:1(11Z)/22:1(13Z)); CL(18:2(9Z,12Z)/18:2(9Z,12Z)/20:1(11Z)/22:1(13Z)); Coenzyme A; Cytidine monophosphate; Cytidine triphosphate; Dihydroxyacetone phosphate; Glycerol 3-phosphate; Hydrogen Ion; LPA(18:2(9Z,12Z)/0:0); Linoleoyl-CoA; NAD; NADH; PA(18:2(9Z,12Z)/18:2(9Z,12Z)); PG(18:2(9Z,12Z)/18:2(9Z,12Z)); PGP(18:2(9Z,12Z)/18:2(9Z,12Z)); Phosphate; Pyrophosphate; Water

Summary:
Cardiolipin (CL) is an important component of the inner mitochondrial membrane, and it is essential for the optimal function of numerous enzymes that are involved in mitochondrial energy metabolism (Wikipedia). Cardiolipin biosynthesis occurs mainly in the mitochondria. All membrane-localized enzymes are coloured dark green in the image. First, dihydroxyacetone phosphate (or glycerone phosphate) from glycolysis is used by the chloroplastic enzyme glycerol-3-phosphate dehydrogenase [NAD(+)] to synthesize sn-glycerol 3-phosphate. Second, the mitochondrial enzyme glycerol-3-phosphate acyltransferase esterifies an acyl-group to the sn-1 position of sn-glycerol 3-phosphate to form 1-acyl-sn-glycerol 3-phosphate (lysophosphatidic acid or LPA). Third, the enzyme 1-acyl-sn-glycerol-3-phosphate acyltransferase converts LPA into phosphatidic acid (PA or 1,2-diacyl-sn-glycerol 3-phosphate) by esterifying an acyl-group to the sn-2 position of the glycerol backbone. PA is then transferred to the inner mitochondrial membrane to continue cardiolipin synthesis. Fourth, magnesium-dependent phosphatidate cytidylyltransferase catalyzes the conversion of PA into CDP-diacylglycerol. Fifth, CDP-diacylglycerol--glycerol-3-phosphate 3-phosphatidyltransferase synthesizes phosphatidylglycerophosphate (PGP). Sixth, phosphatidylglycerophosphatase and protein-tyrosine phosphatase dephosphorylates PGP to form phosphatidylglycerol (PG). Last, cardiolipin synthase catalyzes the synthesis of cardiolipin by transferring a phosphatidyl group from a second CDP-diacylglycerol to PG. It requires a divalent metal cation cofactor.

References:
PMID 22409430, PMID 22303259, PMID 9628582, PMID 27862469, PMID 14593172, PMID 12897259, PMID 11130712, PMID 14993207, PMID 9085581, PMID 12068104, PMID 10617197